Vitamin B6 metabolism in Bacteroides ovatus ATCC 8483
Subsystem of M_Bacteroides_ovatus_ATCC_8483 (IdunBurgos/SteadierCom-Case-Studies), a genome-scale metabolic model of Bacteroides ovatus ATCC 8483. It holds 4 reactions and 5 genes.
The model file names no subsystems; reactions are grouped by the subsystem or pathway that their identifiers have in BiGG, VMH, KEGG or MetaCyc, so a group may be only a fragment of its pathway.

1. pyridoxine 5-phosphate synthase, EC 2.6.99.2
   3-Amino-2-oxopropyl phosphate + 1-deoxy-D-xylulose 5-phosphate -> 2 Water + proton + Pyridoxine 5-phosphate + hydrogenphosphate  (cytoplasm)
   Genes: 411476.11.1401.peg
   MetaNetX MNXR8716

2. Pyridoxine 5-Phosphate Oxidase, EC 1.4.3.5
   O2 + Pyridoxine 5-phosphate -> Hydrogen peroxide + Pyridoxal 5-phosphate  (cytoplasm)
   Genes: 411476.11.1302.peg or 411476.11.3682.peg
   MetaNetX MNXR4138

3. NAD-dependent threonine 4-phosphate dehydrogenase, EC 1.1.1.262
   Nicotinamide adenine dinucleotide + O-Phospho-4-hydroxy-L-threonine <-> 2-Amino-3-oxo-4-phosphonooxybutyrate + proton + Nicotinamide adenine dinucleotide - reduced  (cytoplasm)
   Genes: 411476.11.4430_6.peg
   MetaNetX MNXR85368

4. Pyridoxamine 5-Phosphate Oxidase, EC 1.4.3.5
   Water + O2 + Pyridoxamine 5-phosphate -> Hydrogen peroxide + Ammonium + Pyridoxal 5-phosphate  (cytoplasm)
   Genes: 411476.11.peg.3682
   MetaNetX MNXR84084

Genes: 411476.11.1302.peg, 411476.11.3682.peg, 411476.11.1401.peg, 411476.11.4430_6.peg, 411476.11.peg.3682